Pathway: Glutathione metabolism - Flavobacterium psychrophilum V4-24
KEGG pathway fpw00480
Organism: Flavobacterium psychrophilum V4-24 (Prokaryotes > Bacteria > Bacteroidota > Flavobacterium)
Projected from a reference pathway through KEGG orthologs, so not all of it need apply to this organism.
Only part of this genome's gene assignments is listed here.
Class: Metabolism > Metabolism of other amino acids

[Reactions]
- Glutathione => Glutathione disulfide. Hydrogen peroxide + 2 Glutathione <=> Glutathione disulfide + 2 H2O (R00274, EC 1.11.1.9). Catalysed by glutathione peroxidase: IA04_06710.
- Glutathione => Cys-Gly + L-Glutamate. Glutathione + H2O <=> Cys-Gly + L-Glutamate (R00494, EC 3.4.19.13). Catalysed by gamma-glutamyltranspeptidase / glutathione hydrolase: IA04_08280.
- Cys-Gly => Glycine + L-Cysteine. Cys-Gly + H2O <=> L-Cysteine + Glycine (R00899, EC 3.4.11.2). Catalysed by aminopeptidase N: IA04_04655.
- Glutathione + L-Amino acid => (5-L-Glutamyl)-L-amino acid + Cys-Gly. Glutathione + L-Amino acid <=> Cys-Gly + (5-L-Glutamyl)-L-amino acid (R01262, EC 2.3.2.2). Catalysed by gamma-glutamyltranspeptidase / glutathione hydrolase: IA04_08280.
- R-S-Glutathione => R-S-Cysteinylglycine + L-Glutamate. R-S-Glutathione + H2O <=> R-S-Cysteinylglycine + L-Glutamate (R03916, EC 2.3.2.2). Catalysed by gamma-glutamyltranspeptidase / glutathione hydrolase: IA04_08280.
- R-S-Cysteinylglycine => S-Substituted L-cysteine + Glycine. R-S-Cysteinylglycine + H2O <=> S-Substituted L-cysteine + Glycine (R04951, EC 3.4.11.2). Catalysed by aminopeptidase N: IA04_04655.
- NADP+ => NADPH. Isocitrate + NADP+ <=> 2-Oxoglutarate + CO2 + NADPH + H+ (R00267, EC 1.1.1.42). Catalysed by isocitrate dehydrogenase: IA04_09065.
